S. aureus iSB619 (zakandrewking/Theseus): Oxidative Phosphorylation
Organism: Staphylococcus aureus subsp. aureus N315
7 reactions and 13 genes.

- 2 Hydrogen peroxide → 2 H2O + O2 in the cytosol. catalase (EC 1.11.1.6), encoded by SA1170.
- 2-Demethylmenaquinone 8 [cytosol] + 3.8 H+ [cytosol] + NADH [cytosol] → 2-Demethylmenaquinol 8 [cytosol] + 2.8 H+ [extraorganism] + NAD+ [cytosol]. NADH dehydrogenase (demethylmenaquinone-8 & 2.8 protons) (EC 1.6.5.3), encoded by SA0813 and SA1598 and SA0799 and SA0802 and SA0411 and SA0578.
- 2-Demethylmenaquinone 8 + H+ + NADH → 2-Demethylmenaquinol 8 + NAD+ in the cytosol. NADH dehydrogenase (demethylmenaquinone-8 & 0 protons) (EC 1.6.5.3), encoded by SA0813 and SA1598 and SA0799 and SA0802 and SA0411 and SA0578.
- 2 H+ + 2 Superoxide anion → Hydrogen peroxide + O2 in the cytosol. superoxide dismutase (EC 1.15.1.1), encoded by (SA1382) or (SA0128).
- H+ + Menaquinone 8 + NADH → Menaquinol 8 + NAD+ in the cytosol. NADH dehydrogenase (menaquinone-8 & 0 protons) (EC 1.6.5.3), encoded by SA0813 and SA1598 and SA0799 and SA0802 and SA0411 and SA0578.
- 2 H+ [cytosol] + Menaquinol 8 [cytosol] + Nitrate [cytosol] → 2 H+ [extraorganism] + H2O [cytosol] + Menaquinone 8 [cytosol] + Nitrite [cytosol]. Nitrate reductase (Menaquinol-8), encoded by (SA2185) and (SA2183) and (SA2184) and (SA2182).
- 3 H+ [cytosol] + Menaquinone 8 [cytosol] + NADH [cytosol] → 2 H+ [extraorganism] + Menaquinol 8 [cytosol] + NAD+ [cytosol]. NADH dehydrogenase (menaquinone-8 & 2 protons) (EC 1.6.5.3), encoded by SA0813 and SA1598 and SA0799 and SA0802 and SA0411 and SA0578.